Drug metabolism - cytochrome P450 in Helicobacter pylori oki154
Subsystem of 1382923.3 (emmamglass/Bacterial_Pathogens_GENRE_Database), a genome-scale metabolic model of Helicobacter pylori oki154. It holds 3 reactions and 1 gene.
The model file names no subsystems; reactions are grouped by the subsystem or pathway that their identifiers have in BiGG, VMH, KEGG or MetaCyc, so a group may be only a fragment of its pathway.
The model names genes by KEGG entries, such as hya:HY04AAS1_1631. These are probably homologs, not this organism's own genes.

- 2-Phenyl-1,3-propanediol monocarbamate + NAD <=> 3-Carbamoyl-2-phenylpropionaldehyde + NADH + H+ in the cytosol. 2-phenyl-1,3-propanediol monocarbamate:NAD+ oxidoreductase (EC 1.1.1.1), encoded by hya:HY04AAS1_1631.
- 4-Hydroxy-5-phenyltetrahydro-1,3-oxazin-2-one + NAD => 5-Phenyl-1,3-oxazinane-2,4-dione + NADH + H+ in the cytosol. 4-hydroxy-5-phenyltetrahydro-1,3-oxazin-2-one:NAD+ oxidoreductase (EC 1.1.1.1), encoded by hya:HY04AAS1_1631.
- Aldophosphamide + NADH + H+ <=> Alcophosphamide + NAD in the cytosol. alcophosphamide:NAD+ oxidoreductase (EC 1.1.1.1), encoded by hya:HY04AAS1_1631.